unknown_taxon_SEED_model (freiburgermsu/CommScores): Starch and sucrose metabolism
Organism: an organism or community that the file does not name
9 reactions and 14 genes.
The model file names no subsystems; reactions are grouped by the subsystem or pathway that their identifiers have in BiGG, VMH, KEGG or MetaCyc, so a group may be only a fragment of its pathway.

- Maltose <-> TRHL in the cytosol. Maltose alpha-D-glucosylmutase (EC 5.4.99.16), encoded by PR2_S17_assembly.RAST.CDS.335 or PR2_S17_assembly.RAST.CDS.335_mRNA.
- beta-D-Glucose 1-phosphate <-> beta-D-Glucose 6-phosphate in the cytosol. beta-D-Glucose 1-phosphate 1,6-phosphomutase (EC 5.4.2.6), encoded by PR2_S17_assembly.RAST.CDS.4141 or PR2_S17_assembly.RAST.CDS.4141_mRNA or PR2_S17_assembly.RAST.CDS.4931 or PR2_S17_assembly.RAST.CDS.4931_mRNA.
- H2O + Trehalose 6-phosphate <-> D-Glucose + D-glucose-6-phosphate in the cytosol. alpha,alpha-Trehalose-6-phosphate phosphoglucohydrolase (EC 3.2.1.122, 3.2.1.93), encoded by PR2_S17_assembly.RAST.CDS.3201 or PR2_S17_assembly.RAST.CDS.3201_mRNA.
- Maltose + Maltotetraose <-> D-Glucose + Maltopentaose in the cytosol. Amylomaltase (maltotetraose) (EC 2.4.1.25, 2.4.1.8, 3.2.1.20), encoded by PR2_S17_assembly.RAST.CDS.169 or PR2_S17_assembly.RAST.CDS.169_mRNA.
- Maltose + Maltopentaose <-> D-Glucose + Maltohexaose in the cytosol. Amylomaltase (maltopentaose) (EC 2.4.1.25, 2.4.1.8, 3.2.1.20), encoded by PR2_S17_assembly.RAST.CDS.169 or PR2_S17_assembly.RAST.CDS.169_mRNA.
- Maltose + Amylotriose <-> D-Glucose + Maltotetraose in the cytosol. Amylomaltase (maltotriose) (EC 2.4.1.25, 2.4.1.8, 3.2.1.20), encoded by PR2_S17_assembly.RAST.CDS.169 or PR2_S17_assembly.RAST.CDS.169_mRNA.
- CTP + Glucose-1-phosphate -> PPi + CDP-glucose in the cytosol. CTP alpha D glucose 1 phosphate cytidylyltransferase (EC 2.7.7.33), encoded by PR2_S17_assembly.RAST.CDS.4085 or PR2_S17_assembly.RAST.CDS.4085_mRNA.
- H2O + CELB -> 2 D-Glucose in the cytosol. cellobiose glucohydrolase (EC 3.2.1.21, 3.2.1.74), encoded by PR2_S17_assembly.RAST.CDS.4600.
- H2O + 6-Phosphosucrose -> D-glucose-6-phosphate + D-Fructose in the cytosol. Sucrose 6-phosphate fructohydrolase (EC 3.2.1.26), encoded by PR2_S17_assembly.RAST.CDS.252.